A KEGG organism pathway
Organism: Desulfomicrobium baculatum (Prokaryotes > Bacteria > Thermodesulfobacteriota > Desulfomicrobium)
Projected from a reference pathway through KEGG orthologs, so not all of it need apply to this organism.

Reaction sequence 1:
Step 1: IMP => Xanthosine 5'-phosphate. IMP + NAD+ + H2O <=> Xanthosine 5'-phosphate + NADH + H+ (R01130, EC 1.1.1.205). Catalysed by IMP dehydrogenase: Dbac_2497.
Step 2: Xanthosine 5'-phosphate => GMP. ATP + Xanthosine 5'-phosphate + Ammonia <=> AMP + Diphosphate + GMP (R01230, EC 6.3.5.2). Catalysed by GMP synthase (glutamine-hydrolysing): Dbac_2496. Alternatively: ATP + Xanthosine 5'-phosphate + L-Glutamine + H2O <=> AMP + Diphosphate + GMP + L-Glutamate (R01231, EC 6.3.5.2). Catalysed by GMP synthase (glutamine-hydrolysing): Dbac_2496.
Step 3: GMP <=> GDP. ATP + GMP <=> ADP + GDP (R00332, EC 2.7.4.8). Catalysed by guanylate kinase: Dbac_2902.
Step 4: GDP <=> GTP. ATP + GDP <=> ADP + GTP (R00330, EC 2.7.4.6). Catalysed by nucleoside-diphosphate kinase: Dbac_2890.

Reaction sequence 2:
Step 1: UMP <=> UDP. ATP + UMP <=> ADP + UDP (R00158, EC 2.7.4.22). Catalysed by uridylate kinase: Dbac_2378.
Step 2: UDP <=> UTP. ATP + UDP <=> ADP + UTP (R00156, EC 2.7.4.6). Catalysed by nucleoside-diphosphate kinase: Dbac_2890.
Step 3: UTP => CTP. ATP + UTP + Ammonia <=> ADP + Orthophosphate + CTP (R00571, EC 6.3.4.2). Catalysed by CTP synthase: Dbac_0156. Alternatively: ATP + UTP + L-Glutamine + H2O <=> ADP + Orthophosphate + CTP + L-Glutamate (R00573, EC 6.3.4.2). Catalysed by CTP synthase: Dbac_0156.
Step 4: CTP <=> CDP. ATP + CDP <=> ADP + CTP (R00570, EC 2.7.4.6). Catalysed by nucleoside-diphosphate kinase: Dbac_2890.

Reaction sequence 3:
Step 1: IMP => N6-(1,2-Dicarboxyethyl)-AMP. GTP + IMP + L-Aspartate <=> GDP + Orthophosphate + N6-(1,2-Dicarboxyethyl)-AMP (R01135, EC 6.3.4.4). Catalysed by adenylosuccinate synthase: Dbac_3019.
Step 2: N6-(1,2-Dicarboxyethyl)-AMP => AMP. N6-(1,2-Dicarboxyethyl)-AMP <=> Fumarate + AMP (R01083, EC 4.3.2.2). Catalysed by adenylosuccinate lyase: Dbac_3102.
Step 3: AMP <=> ADP. ATP + AMP <=> 2 ADP (R00127, EC 2.7.4.3). Catalysed by adenylate kinase: Dbac_0784.
Step 4: ADP <=> ATP. ATP + NDP <=> ADP + Nucleoside triphosphate (R00331, EC 2.7.4.6). Catalysed by nucleoside-diphosphate kinase: Dbac_2890.

Reaction sequence 4:
Step 1: ADP => dADP. dADP + Thioredoxin disulfide + H2O <=> Thioredoxin + ADP (R02017, EC 1.17.4.1). Catalysed by ribonucleoside-diphosphate reductase alpha chain: Dbac_3117.
Step 2: dADP <=> dATP. ATP + dADP <=> ADP + dATP (R01137, EC 2.7.4.6). Catalysed by nucleoside-diphosphate kinase: Dbac_2890.
Step 3: New starting compound: GDP => dGDP. dGDP + Thioredoxin disulfide + H2O <=> GDP + Thioredoxin (R02019, EC 1.17.4.1). Catalysed by ribonucleoside-diphosphate reductase alpha chain: Dbac_3117.
Step 4: dGDP <=> dGTP. ATP + dGDP <=> ADP + dGTP (R01857, EC 2.7.4.6). Catalysed by nucleoside-diphosphate kinase: Dbac_2890.
Step 5: New starting compound: CDP => dCDP. dCDP + Thioredoxin disulfide + H2O <=> Thioredoxin + CDP (R02024, EC 1.17.4.1). Catalysed by ribonucleoside-diphosphate reductase alpha chain: Dbac_3117.
Step 6: dCDP <=> dCTP. ATP + dCDP <=> ADP + dCTP (R02326, EC 2.7.4.6). Catalysed by nucleoside-diphosphate kinase: Dbac_2890.
Step 7: New starting compound: UDP <=> dUDP. dUDP + Thioredoxin disulfide + H2O <=> Thioredoxin + UDP (R02018, EC 1.17.4.1). Catalysed by ribonucleoside-diphosphate reductase alpha chain: Dbac_3117.
Step 8: dUDP <=> dUTP. ATP + dUDP <=> ADP + dUTP (R02331, EC 2.7.4.6). Catalysed by nucleoside-diphosphate kinase: Dbac_2890.

Reaction sequence 5:
Step 1: UDP <=> dUDP. Reaction R02018 (Dbac_3117), as in step 7 of reaction sequence 4.
Step 2: dUDP <=> dUTP. Reaction R02331 (Dbac_2890), as in step 8 of reaction sequence 4.
Step 3: dUTP => dUMP. dUTP + H2O <=> dUMP + Diphosphate (R02100, EC 3.6.1.23). Catalysed by dUTP diphosphatase: Dbac_2873.
Step 4: dUMP => dTMP. 5,10-Methylenetetrahydrofolate + dUMP + NADPH + H+ <=> Tetrahydrofolate + dTMP + NADP+ (R06613, EC 2.1.1.148). Catalysed by thymidylate synthase (FAD): Dbac_3494.
Step 5: dTMP => dTDP. ATP + dTMP <=> ADP + dTDP (R02094, EC 2.7.4.9). Catalysed by dTMP kinase: Dbac_0085.
Step 6: dTDP <=> dTTP. ATP + dTDP <=> ADP + dTTP (R02093, EC 2.7.4.6). Catalysed by nucleoside-diphosphate kinase: Dbac_2890.

Reaction sequence 6 (genes listed for only part of it):
Step 1: AMP => IMP. Reaction R00181. No gene is listed for this step.
Step 2: IMP => Inosine. IMP + H2O <=> Inosine + Orthophosphate (R01126, EC 3.1.3.5). Catalysed by 5'/3'-nucleotidase: Dbac_0091; 5'-nucleotidase / UDP-sugar diphosphatase: Dbac_0558, Dbac_1176.
Step 3: From the substrate of step 1: AMP => Adenosine. AMP + H2O <=> Adenosine + Orthophosphate (R00183, EC 3.1.3.5). Catalysed by 5'/3'-nucleotidase: Dbac_0091; 5'-nucleotidase / UDP-sugar diphosphatase: Dbac_0558, Dbac_1176.
Step 4: Adenosine => Inosine. Adenosine + H2O <=> Inosine + Ammonia (R01560, EC 3.5.4.4). Catalysed by purine-nucleoside/S-methyl-5'-thioadenosine phosphorylase / adenosine deaminase: Dbac_0693.
Step 5: Inosine <=> Hypoxanthine. Inosine + Orthophosphate <=> Hypoxanthine + alpha-D-Ribose 1-phosphate (R01863, EC 2.4.2.1). Catalysed by purine-nucleoside phosphorylase: Dbac_0320; purine-nucleoside/S-methyl-5'-thioadenosine phosphorylase / adenosine deaminase: Dbac_0693; purine/pyrimidine-nucleoside phosphorylase: Dbac_0761.
Step 6: Hypoxanthine => Xanthine. Reaction R01768 or R01769. No gene is listed for this step.
Step 7: Xanthine => Urate. Reaction R02103 or R02107. No gene is listed for this step.

Reaction sequence 7 (genes listed for only part of it):
Step 1: GMP => Guanosine. GMP + H2O <=> Guanosine + Orthophosphate (R01227, EC 3.1.3.5). Catalysed by 5'/3'-nucleotidase: Dbac_0091; 5'-nucleotidase / UDP-sugar diphosphatase: Dbac_0558, Dbac_1176.
Step 2: Guanosine <=> Guanine. Guanosine + Orthophosphate <=> Guanine + alpha-D-Ribose 1-phosphate (R02147, EC 2.4.2.1). Catalysed by purine-nucleoside phosphorylase: Dbac_0320; purine-nucleoside/S-methyl-5'-thioadenosine phosphorylase / adenosine deaminase: Dbac_0693; purine/pyrimidine-nucleoside phosphorylase: Dbac_0761.
Step 3: Guanine => Xanthine. Reaction R01676. No gene is listed for this step.
Step 4: Xanthine => Urate. Reaction R02103 or R02107. No gene is listed for this step.

Further reactions:
- Adenine => Hypoxanthine. Adenine + H2O <=> Hypoxanthine + Ammonia (R01244, EC 3.5.4.2). Catalysed by adenine deaminase: Dbac_1063.
- Hypoxanthine => IMP. IMP + Diphosphate <=> Hypoxanthine + 5-Phospho-alpha-D-ribose 1-diphosphate (R01132, EC 2.4.2.8). Catalysed by hypoxanthine phosphoribosyltransferase: Dbac_1856.
- dGMP => Deoxyguanosine. dGMP + H2O <=> Deoxyguanosine + Orthophosphate (R01968, EC 3.1.3.5). Catalysed by 5'/3'-nucleotidase: Dbac_0091; 5'-nucleotidase / UDP-sugar diphosphatase: Dbac_0558, Dbac_1176.
- Deoxyguanosine <=> Guanine. Deoxyguanosine + Orthophosphate <=> Guanine + 2-Deoxy-D-ribose 1-phosphate (R01969, EC 2.4.2.1). Catalysed by purine-nucleoside phosphorylase: Dbac_0320.
- Guanine => GMP. GMP + Diphosphate <=> Guanine + 5-Phospho-alpha-D-ribose 1-diphosphate (R01229, EC 2.4.2.22, 2.4.2.8). Catalysed by hypoxanthine phosphoribosyltransferase: Dbac_1856; xanthine phosphoribosyltransferase: Dbac_3234.
- dGMP <=> dGDP. ATP + dGMP <=> ADP + dGDP (R02090, EC 2.7.4.8). Catalysed by guanylate kinase: Dbac_2902.
- Cytosine => Uracil. Cytosine + H2O <=> Uracil + Ammonia (R00974, EC 3.5.4.1). Catalysed by cytosine/creatinine deaminase: Dbac_2936.
- Uracil => UMP. UMP + Diphosphate <=> Uracil + 5-Phospho-alpha-D-ribose 1-diphosphate (R00966, EC 2.4.2.9). Catalysed by uracil phosphoribosyltransferase: Dbac_2490; pyrimidine operon attenuation protein / uracil phosphoribosyltransferase: Dbac_0646.
- UMP => Uridine. UMP + H2O <=> Uridine + Orthophosphate (R00963, EC 3.1.3.5). Catalysed by 5'/3'-nucleotidase: Dbac_0091; 5'-nucleotidase / UDP-sugar diphosphatase: Dbac_0558, Dbac_1176.
- Uridine <=> Uracil. Uridine + Orthophosphate <=> Uracil + alpha-D-Ribose 1-phosphate (R01876, EC 2.4.2.2, 2.4.2.3). Catalysed by uridine phosphorylase: Dbac_1592; purine/pyrimidine-nucleoside phosphorylase: Dbac_0761.
- CMP => Cytidine. CMP + H2O <=> Cytidine + Orthophosphate (R00511, EC 3.1.3.5). Catalysed by 5'/3'-nucleotidase: Dbac_0091; 5'-nucleotidase / UDP-sugar diphosphatase: Dbac_0558, Dbac_1176.
- CMP <=> CDP. ATP + CMP <=> ADP + CDP (R00512, EC 2.7.4.25). Catalysed by CMP/dCMP kinase: Dbac_0508.
- Cytidine => Uridine. Cytidine + H2O <=> Uridine + Ammonia (R01878, EC 3.5.4.5). Catalysed by cytidine deaminase: Dbac_1838.
- Cytidine <=> Cytosine. Cytidine + Orthophosphate <=> Cytosine + alpha-D-Ribose 1-phosphate (R02296, EC 2.4.2.2). Catalysed by purine/pyrimidine-nucleoside phosphorylase: Dbac_0761.
- dCMP => dUMP. dCMP + H2O <=> dUMP + Ammonia (R01663, EC 3.5.4.12). Catalysed by dCMP deaminase: Dbac_0063.
- dUMP => dUDP. ATP + dUMP <=> ADP + dUDP (R02098, EC 2.7.4.9). Catalysed by dTMP kinase: Dbac_0085.
- dUMP => Deoxyuridine. dUMP + H2O <=> Deoxyuridine + Orthophosphate (R02102, EC 3.1.3.5). Catalysed by 5'/3'-nucleotidase: Dbac_0091; 5'-nucleotidase / UDP-sugar diphosphatase: Dbac_0558, Dbac_1176.
- dCMP => Deoxycytidine. dCMP + H2O <=> Deoxycytidine + Orthophosphate (R01664, EC 3.1.3.5). Catalysed by 5'/3'-nucleotidase: Dbac_0091; 5'-nucleotidase / UDP-sugar diphosphatase: Dbac_0558, Dbac_1176.
- dCMP <=> dCDP. ATP + dCMP <=> ADP + dCDP (R01665, EC 2.7.4.25). Catalysed by CMP/dCMP kinase: Dbac_0508.
- Deoxycytidine => Deoxyuridine. Deoxycytidine + H2O <=> Deoxyuridine + Ammonia (R02485, EC 3.5.4.5). Catalysed by cytidine deaminase: Dbac_1838.
- dTMP => Thymidine. dTMP + H2O <=> Thymidine + Orthophosphate (R01569, EC 3.1.3.5). Catalysed by 5'/3'-nucleotidase: Dbac_0091; 5'-nucleotidase / UDP-sugar diphosphatase: Dbac_0558, Dbac_1176.
- Thymidine <=> Thymine. Thymidine + Orthophosphate <=> Thymine + 2-Deoxy-D-ribose 1-phosphate (R01570, EC 2.4.2.2). Catalysed by purine/pyrimidine-nucleoside phosphorylase: Dbac_0761.
- dTTP => dTMP. dTTP + H2O <=> dTMP + Diphosphate (R11323, EC 3.6.1.9, 3.6.1.-). Catalysed by nucleoside triphosphate diphosphatase: Dbac_0509; nucleoside triphosphate pyrophosphatase: Dbac_0561.
- Adenosine <=> Adenine. Adenosine + Orthophosphate <=> Adenine + alpha-D-Ribose 1-phosphate (R01561, EC 2.4.2.1). Catalysed by purine-nucleoside phosphorylase: Dbac_0320; purine-nucleoside/S-methyl-5'-thioadenosine phosphorylase / adenosine deaminase: Dbac_0693; purine/pyrimidine-nucleoside phosphorylase: Dbac_0761.
- Xanthine => Xanthosine 5'-phosphate. Xanthosine 5'-phosphate + Diphosphate <=> Xanthine + 5-Phospho-alpha-D-ribose 1-diphosphate (R02142, EC 2.4.2.22, 2.4.2.8). Catalysed by hypoxanthine phosphoribosyltransferase: Dbac_1856; xanthine phosphoribosyltransferase: Dbac_3234.
- Xanthosine 5'-phosphate => Xanthosine. Xanthosine 5'-phosphate + H2O <=> Xanthosine + Orthophosphate (R02719, EC 3.1.3.5). Catalysed by 5'/3'-nucleotidase: Dbac_0091; 5'-nucleotidase / UDP-sugar diphosphatase: Dbac_0558, Dbac_1176.
- Xanthosine <=> Xanthine. Xanthosine + Orthophosphate <=> Xanthine + alpha-D-Ribose 1-phosphate (R02297, EC 2.4.2.1). Catalysed by purine-nucleoside phosphorylase: Dbac_0320; purine/pyrimidine-nucleoside phosphorylase: Dbac_0761.
- ATP => AMP. ATP + H2O <=> AMP + Diphosphate (R00087, EC 3.6.1.9). Catalysed by nucleoside triphosphate diphosphatase: Dbac_0509.
- ATP => dATP. ATP + Formate <=> dATP + CO2 + H2O (R11634, EC 1.1.98.6). Catalysed by ribonucleoside-triphosphate reductase (formate): Dbac_3397.
- GTP => GMP. GTP + H2O <=> GMP + Diphosphate (R00426, EC 3.6.1.9). Catalysed by nucleoside triphosphate diphosphatase: Dbac_0509.
- GTP => dGTP. GTP + Formate <=> dGTP + CO2 + H2O (R11633, EC 1.1.98.6). Catalysed by ribonucleoside-triphosphate reductase (formate): Dbac_3397.
- UTP => UMP. UTP + H2O <=> UMP + Diphosphate (R00662, EC 3.6.1.9, 3.6.1.-). Catalysed by nucleoside triphosphate diphosphatase: Dbac_0509; nucleoside triphosphate pyrophosphatase: Dbac_0561.
- UTP => dUTP. UTP + Formate <=> dUTP + CO2 + H2O (R11635, EC 1.1.98.6). Catalysed by ribonucleoside-triphosphate reductase (formate): Dbac_3397.
- CTP => CMP. CTP + H2O <=> CMP + Diphosphate (R00515, EC 3.6.1.9, 3.6.1.-). Catalysed by nucleoside triphosphate diphosphatase: Dbac_0509; nucleoside triphosphate pyrophosphatase: Dbac_0561.
- CTP => dCTP. CTP + Formate <=> dCTP + CO2 + H2O (R11636, EC 1.1.98.6). Catalysed by ribonucleoside-triphosphate reductase (formate): Dbac_3397.
- XTP => Xanthosine 5'-phosphate. XTP + H2O <=> Xanthosine 5'-phosphate + Diphosphate (R02720, EC 3.6.1.66). Catalysed by XTP/dITP diphosphohydrolase: Dbac_2834.
- dIDP <=> dITP. ATP + dIDP <=> ADP + dITP (R03530, EC 2.7.4.6). Catalysed by nucleoside-diphosphate kinase: Dbac_2890.
- dITP => 2'-Deoxyinosine 5'-phosphate. dITP + H2O <=> 2'-Deoxyinosine 5'-phosphate + Diphosphate (R03531, EC 3.6.1.66). Catalysed by XTP/dITP diphosphohydrolase: Dbac_2834.
- 2'-Deoxyinosine 5'-phosphate => Deoxyinosine. 2'-Deoxyinosine 5'-phosphate + H2O <=> Deoxyinosine + Orthophosphate (R12958, EC 3.1.3.5). Catalysed by 5'/3'-nucleotidase: Dbac_0091; 5'-nucleotidase / UDP-sugar diphosphatase: Dbac_0558, Dbac_1176.
- Deoxyinosine <=> Hypoxanthine. Deoxyinosine + Orthophosphate <=> Hypoxanthine + 2-Deoxy-D-ribose 1-phosphate (R02748, EC 2.4.2.1). Catalysed by purine-nucleoside phosphorylase: Dbac_0320.
- XTP => XDP. XTP + H2O <=> XDP + Orthophosphate (R12589, EC 3.6.1.73). Catalysed by inosine/xanthosine triphosphatase: Dbac_0541.
- ITP => IDP. ITP + H2O <=> IDP + Orthophosphate (R00719, EC 3.6.1.73). Catalysed by inosine/xanthosine triphosphatase: Dbac_0541.
- IDP <=> ITP. ATP + IDP <=> ADP + ITP (R00722, EC 2.7.4.6). Catalysed by nucleoside-diphosphate kinase: Dbac_2890.
- dAMP <=> dADP. ATP + dAMP <=> ADP + dADP (R01547, EC 2.7.4.3). Catalysed by adenylate kinase: Dbac_0784.
- dAMP => Deoxyadenosine. dAMP + H2O <=> Deoxyadenosine + Orthophosphate (R02088, EC 3.1.3.5). Catalysed by 5'/3'-nucleotidase: Dbac_0091; 5'-nucleotidase / UDP-sugar diphosphatase: Dbac_0558, Dbac_1176.
- Deoxyadenosine <=> Adenine. Deoxyadenosine + Orthophosphate <=> Adenine + 2-Deoxy-D-ribose 1-phosphate (R02557, EC 2.4.2.1). Catalysed by purine-nucleoside phosphorylase: Dbac_0320.

This pathway is Nucleotide metabolism - Desulfomicrobium baculatum.
KEGG pathway dba01232
Class: Pathway map

Modules complete in this genome:
- Adenine ribonucleotide biosynthesis, IMP => ADP,ATP (M00049)
- Guanine ribonucleotide biosynthesis, IMP => GDP,GTP (M00050)
- Pyrimidine ribonucleotide biosynthesis, UMP => UDP/UTP,CDP/CTP (M00052)
